T_maritima_iLJ478 (ankueken/network_reduction_by_balanced_complexes): Glycine and Serine Metabolism
Organism: an organism or community that the file does not name
5 reactions.
The model file names no subsystems; reactions are grouped by the subsystem or pathway that their identifiers have in BiGG, VMH, KEGG or MetaCyc, so a group may be only a fragment of its pathway.

1. Glycerate kinase (GLYCK2), EC 2.7.1.165, 2.7.1.31
   ATP C10H12N5O13P3 + (R)-Glycerate => D-Glycerate 2-phosphate + H+ + ADP C10H12N5O10P2  (cytosol)

2. Glycine hydroxymethyltransferase, reversible (GHMT2r_f), EC 2.1.2.1
   L-Serine + 5,6,7,8-Tetrahydrofolate => Glycine + H2O + 5,10-Methylenetetrahydrofolate  (cytosol)

3. Glycine hydroxymethyltransferase, reversible (GHMT2r_b), EC 2.1.2.1
   Glycine + H2O + 5,10-Methylenetetrahydrofolate => L-Serine + 5,6,7,8-Tetrahydrofolate  (cytosol)

4. L-serine deaminase (SERD_L_f), EC 4.3.1.15, 4.3.1.17, 4.3.1.19
   L-Serine => Ammonium + Pyruvate  (cytosol)

5. L-serine deaminase (SERD_L_b), EC 4.3.1.15, 4.3.1.17, 4.3.1.19
   Ammonium + Pyruvate => L-Serine  (cytosol)